Oleispira_sp_MAG_03_testmultiplegenomes (TheMEMOLab/SalmonMicrobialGenomeAtlas_SMGA): Cysteine and methionine metabolism
Organism: an organism or community that the file does not name
14 reactions and 12 genes.
The model file names no subsystems; reactions are grouped by the subsystem or pathway that their identifiers have in BiGG, VMH, KEGG or MetaCyc, so a group may be only a fragment of its pathway.

- H2O + S-Adenosyl-L-homocysteine <=> Adenosine + L-Homocysteine in the cytosol. S Adenosyl L homocysteine hydrolase (EC 3.3.1.1), encoded by Oleispira_sp._MAG_03__testmultiplegenomes.RAST.CDS.2654.
- L-Homocysteine + 5-Methyltetrahydrofolate <=> L-Methionine + 5,6,7,8-Tetrahydrofolate in the cytosol. 5 Methyltetrahydrofolate L homocysteine S methyltransferase (EC 2.1.1.13), encoded by Oleispira_sp._MAG_03__testmultiplegenomes.RAST.CDS.3310.
- ATP + H2O + L-Methionine => H+ + Phosphate + Diphosphate + S-Adenosyl-L-methionine in the cytosol. ATP L methionine S adenosyltransferase (EC 2.5.1.6), encoded by Oleispira_sp._MAG_03__testmultiplegenomes.RAST.CDS.2652.
- H2O + L-Methionine + Oxidized thioredoxin <=> Reduced thioredoxin + L-Methionine Sulfoxide in the cytosol. L methionine oxidized thioredoxin S oxidoreductase (EC 1.8.4.13, 1.8.4.14), encoded by Oleispira_sp._MAG_03__testmultiplegenomes.RAST.CDS.1342.
- O Acetyl L homoserine + Thiosulfate + Reduced thioredoxin => H+ + L-Homocysteine + Acetate + Sulfite + Oxidized thioredoxin in the cytosol. O acetyl L homoserine acetate lyase L homocysteine forming, encoded by Oleispira_sp._MAG_03__testmultiplegenomes.RAST.CDS.2803 or Oleispira_sp._MAG_03__testmultiplegenomes.RAST.CDS.3401.
- O-Acetyl-L-serine + Thiosulfate <=> H+ + Acetate + S-Sulfo-L-cysteine in the cytosol. O3 Acetyl L serine acetate lyase adding hydrogen sulfide (EC 2.5.1.47, 2.5.1.48), encoded by Oleispira_sp._MAG_03__testmultiplegenomes.RAST.CDS.2881.
- Acetyl-CoA + L-Serine => CoA + O-Acetyl-L-serine in the cytosol. acetyl CoA L serine O acetyltransferase (EC 2.3.1.30), encoded by Oleispira_sp._MAG_03__testmultiplegenomes.RAST.CDS.2863.
- O-Acetyl-L-serine + Hydrogen sulfide => Acetate + L-Cysteine in the cytosol. O3 acetyl L serine hydrogen sulfide 2 amino 2 carboxyethyltransferase (EC 2.5.1.47, 2.5.1.65), encoded by Oleispira_sp._MAG_03__testmultiplegenomes.RAST.CDS.2881 or Oleispira_sp._MAG_03__testmultiplegenomes.RAST.CDS.2322.
- 2-Oxoglutarate + L-Cysteine <=> L-Glutamate + Mercaptopyruvate in the cytosol. L Cysteine 2 oxoglutarate aminotransferase (EC 2.6.1.1, 2.6.1.3), encoded by Oleispira_sp._MAG_03__testmultiplegenomes.RAST.CDS.3183.
- L-Cysteine + O-Succinyl-L-homoserine <=> H+ + Succinate + L-Cystathionine in the cytosol. O Succinyl L homoserine succinate lyase adding cysteine (EC 2.5.1.48, 4.2.99.9), encoded by Oleispira_sp._MAG_03__testmultiplegenomes.RAST.CDS.3401 or Oleispira_sp._MAG_03__testmultiplegenomes.RAST.CDS.2803.
- Acetyl-CoA + L-Homoserine => CoA + O Acetyl L homoserine in the cytosol. Acetyl CoA L homoserine O acetyltransferase (EC 2.3.1.31), encoded by Oleispira_sp._MAG_03__testmultiplegenomes.RAST.CDS.2687.
- Hydrogen sulfide + O Acetyl L homoserine => L-Homocysteine + Acetate in the cytosol. O acetyl L homoserine hydrogen sulfide S 3 amino 3 carboxypropyltransferase (EC 2.5.1.49, 4.2.99.10), encoded by Oleispira_sp._MAG_03__testmultiplegenomes.RAST.CDS.2803 or Oleispira_sp._MAG_03__testmultiplegenomes.RAST.CDS.3401.
- Putrescine + S-Adenosylmethioninamine => H+ + 5-Methylthioadenosine + Spermidine in the cytosol. S adenosylmethioninamine putrescine 3 aminopropyltransferase (EC 2.5.1.16), encoded by Oleispira_sp._MAG_03__testmultiplegenomes.RAST.CDS.3262.
- Hydrogen sulfide + O-Succinyl-L-homoserine => L-Homocysteine + Succinate in the cytosol. O4 succinyl L homoserine hydrogen sulfide S 3 amino 3 carboxypropyltransferase (EC 2.5.1.-, 2.5.1.48), encoded by Oleispira_sp._MAG_03__testmultiplegenomes.RAST.CDS.3401 or Oleispira_sp._MAG_03__testmultiplegenomes.RAST.CDS.2803.

Genes: Oleispira_sp._MAG_03__testmultiplegenomes.RAST.CDS.2652, Oleispira_sp._MAG_03__testmultiplegenomes.RAST.CDS.2654, Oleispira_sp._MAG_03__testmultiplegenomes.RAST.CDS.2863, Oleispira_sp._MAG_03__testmultiplegenomes.RAST.CDS.3183, Oleispira_sp._MAG_03__testmultiplegenomes.RAST.CDS.2881, Oleispira_sp._MAG_03__testmultiplegenomes.RAST.CDS.2322, Oleispira_sp._MAG_03__testmultiplegenomes.RAST.CDS.3310, Oleispira_sp._MAG_03__testmultiplegenomes.RAST.CDS.2803, Oleispira_sp._MAG_03__testmultiplegenomes.RAST.CDS.3401, Oleispira_sp._MAG_03__testmultiplegenomes.RAST.CDS.2687, Oleispira_sp._MAG_03__testmultiplegenomes.RAST.CDS.3262, Oleispira_sp._MAG_03__testmultiplegenomes.RAST.CDS.1342